AGORA2 Bacillus cereus BDRD Cer4: Zeatin biosynthesis
Organism: Bacillus cereus BDRD Cer4
3 reactions and 3 genes.

reaction | equation | compartment | EC | gene rule | PMID
2-Isopentenyl-diphosphate:ATP delta2-isopentenyltransferase | ATP + Dimethylallyl diphosphate + H+ <-> Isopentenyladenosine-5-triphosphate + Diphosphate | cytosol | - | BCERE0015_RS00120 or WP_002164656.1 | -
2-Isopentenyl-diphosphate:ADP delta2-isopentenyltransferase | ADP + Dimethylallyl diphosphate + H+ <-> Isopnetenyladenosine-5-diphosphate + Diphosphate | cytosol | - | WP_002164656.1 or BCERE0015_RS00120 | -
Thiazole tautomerase (TenI) | 2-[(2R,5Z)-2-Carboxy-4-methylthiazol-5(2H)-ylidene]ethyl phosphate <-> 4-Methyl-5-[2-(phosphonooxy)ethyl]-1,3-thiazole-2-carboxylate | cytosol | - | 526978.3.484_3.peg | -